Amino sugar and nucleotide sugar metabolism in Gardnerella vaginalis
Subsystem of 2702.157 (emmamglass/Gardnerella_Pangenome), a genome-scale metabolic model of Gardnerella vaginalis. It holds 9 reactions and 7 genes.
The model file names no subsystems; reactions are grouped by the subsystem or pathway that their identifiers have in BiGG, VMH, KEGG or MetaCyc, so a group may be only a fragment of its pathway.
Gene identifiers with a prefix, such as gva:HMPREF0424_1148, appear to be sequence matches in KEGG and can belong to other species.

1. Phosphoglucosamine Mutase, EC 5.4.2.10
   D-Glucosamine phosphate ⇌ D-Glucosamine1-phosphate  (cytosol)
   Genes: gva:HMPREF0424_1148

2. Glucosamine-1-Phosphate N-Acetyltransferase, EC 2.3.1.157
   Acetyl-CoA + D-Glucosamine1-phosphate → CoA + H+ + N-Acetyl-D-glucosamine1-phosphate  (cytosol)
   Genes: gva:HMPREF0424_1013

3. Udp-N-Acetylglucosamine Diphosphorylase, EC 2.7.7.23
   N-Acetyl-D-glucosamine1-phosphate + UTP ⇌ PPi + UDP-N-acetylglucosamine  (cytosol)
   Genes: gva:HMPREF0424_1013

4. Phosphoenolpyruvate:Udp-N-Acetyl-D-Glucosamine 1-Carboxyvinyl-Transferase, EC 2.5.1.7
   UDP-N-acetylglucosamine + Phosphoenolpyruvate → UDP-N-acetylglucosamine enolpyruvate + Phosphate  (cytosol)
   Genes: gva:HMPREF0424_0206

5. UDP-N-acetylmuramate:NADP+ oxidoreductase, EC 1.1.1.158, 1.3.1.98
   NADP + UDP-MurNAc ⇌ NADPH + H+ + UDP-N-acetylglucosamine enolpyruvate  (cytosol)
   Genes: gva:HMPREF0424_0240

6. UDP-N-acetylmuramate:NADP+ oxidoreductase, EC 1.1.1.158, 1.3.1.98
   UDP-MurNAc + NAD ⇌ NADH + H+ + UDP-N-acetylglucosamine enolpyruvate  (cytosol)
   Genes: gva:HMPREF0424_0240

7. [1,4-(N-Acetyl-beta-D-glucosaminyl)]n glycanohydrolase, EC 3.2.1.14
   H2O ⇌ N-Acetyl-D-glucosaminide  (cytosol)
   Genes: roc:HF520_08005

8. [1,4-(N-Acetyl-beta-D-glucosaminyl)]n glycanohydrolase, EC 3.2.1.14
   H2O → N-Acetyl-beta-D-glucosamine  (cytosol)
   Genes: roc:HF520_08005

9. chitobiose N-acetylglucosaminohydrolase, EC 3.2.1.52
   Chitobiose + H2O ⇌ 2 N-Acetyl-beta-D-glucosamine  (cytosol)
   Genes: vig:BKP57_05100 or rim:ROI_35740